One subsystem of Path2Models BMID000000142244, a genome-scale metabolic model of Bacillus amyloliquefaciens subsp. plantarum UCMB5036: 1 reaction and 3 genes.
The model assigns no subsystems; reactions are grouped by the KEGG pathway of their KEGG reaction, so a group may be only a fragment of its pathway. Arrows are two-way because the pipeline did not curate directions.

1. Urea amidohydrolase, EC 3.5.1.5
   2 H(+) + urea + H2O <=> CO(2) + 2 NH4(+)  (intracellular)
   Genes: BAM5036_3310 or BAM5036_3311 or BAM5036_3312

Genes: BAM5036_3310, BAM5036_3311, BAM5036_3312

Subsystem: Atrazine degradation